R_bromii_L263 (cumbof/muODE): L-leucine degradation I
Organism: an organism or community that the file does not name
11 reactions and 4 genes.

- 2-Oxoglutarate + L-Leucine <-> L-Glutamate + 4MOP in the cytosol. L-Leucine:2-oxoglutarate aminotransferase (EC 2.6.1.42), encoded by NZ_DS480317_1_54.
- 2-Oxoglutarate + L-Valine <-> L-Glutamate + 3-Methyl-2-oxobutanoate in the cytosol. L-Valine:2-oxoglutarate aminotransferase (EC 2.6.1.42), encoded by NZ_DS480317_1_54.
- 2-Oxoglutarate + L-Isoleucine <-> L-Glutamate + 3MOP in the cytosol. L-Isoleucine:2-oxoglutarate aminotransferase (EC 2.6.1.42), encoded by NZ_DS480317_1_54.
- NAD + CoA + 3MOP -> CO2 + NADH + 2-Methylbutyryl-CoA in the cytosol. (S)-3-methyl-2-oxopentanoate:NAD+ 2-oxidoreductase (CoA-methylbutanoylating) (EC 1.2.1.25), no gene assigned.
- NAD + CoA + 3-Methyl-2-oxobutanoate -> CO2 + NADH + Isobutyryl-CoA in the cytosol. 3-methyl-2-oxobutanoate:NAD+ oxidoreductase (CoA-mehtylpropanoylating) (EC 1.2.1.25), no gene assigned.
- NAD + CoA + 4MOP -> CO2 + NADH + Isovaleryl-CoA in the cytosol. 4-methyl-2-oxopentanoate:NAD+ oxidoreductase (CoA-mehtylpropanoylating) (EC 1.2.1.25), no gene assigned.
- H+ + FAD + Isovaleryl-CoA -> FADH2 + Dimethylacryloyl-CoA in the cytosol. 3-Methylbutanoyl-CoA:(acceptor) 2,3-oxidoreductase (EC 1.3.8.4), encoded by NZ_DS480316_1_39.
- ATP + H2CO3 + Dimethylacryloyl-CoA -> Phosphate + H+ + ADP + 3-Methylglutaconyl-CoA in the cytosol. 3-Methylcrotonoyl-CoA:carbon-dioxide ligase (ADP-forming) (EC 6.4.1.4), encoded by NZ_DS480316_1_80.
- HMG-CoA <-> H2O + 3-Methylglutaconyl-CoA in the cytosol. (S)-3-Hydroxy-3-methylglutaryl-CoA hydro-lyase (trans-3-methylglutaconyl-CoA-forming) (EC 4.2.1.18), encoded by NZ_DS480316_1_37.
- HMG-CoA -> Acetyl-CoA + Acetoacetate in the cytosol. (S)-3-hydroxy-3-methylglutaryl-CoA acetoacetate-lyase (acetyl-CoA-forming) (EC 4.1.3.4), no gene assigned.
- 3-Hydroxy-3-(4-methylpent-3-en-1-yl)glutaryl-CoA <-> Acetate + 7-Methyl-3-oxo-6-octenoyl-CoA in the cytosol. 3-hydroxy-3-(4-methylpent-3-en-1-yl)glutaryl-CoA acetate-lyase (7-methyl-3-oxooct-6-enoyl-CoA-forming) (EC 4.1.3.4), no gene assigned.

Genes: NZ_DS480317_1_54, NZ_DS480316_1_37, NZ_DS480316_1_39, NZ_DS480316_1_80